A KEGG organism pathway
Organism: Chlamydia psittaci C19/98 (Prokaryotes > Bacteria > Chlamydiota > Chlamydia)
Derived from the reference map by orthology, which does not show that the pathway is active here.

Genes
- CPS0C_0442: cysteine desulfurase [K04487; EC 2.8.1.7]
- CPS0C_0977: cystein desulfurase [K04487; EC 2.8.1.7]
- trmU (CPS0C_0390): tRNA(5-methylaminomethyl-2-thiouridylate)-methyltransferase [K00566; EC 2.8.1.13]

The pathway described above: Sulfur relay system - Chlamydia psittaci C19/98
KEGG pathway chc04122
Class: Genetic Information Processing > Folding, sorting and degradation
